Pathway: Terpenoid backbone biosynthesis - Klebsiella variicola 342
KEGG pathway kpe00900
Organism: Klebsiella variicola 342 (Prokaryotes > Bacteria > Enterobacteria > Klebsiella)
Derived from the reference map by orthology, which does not show that the pathway is active here.
Class: Metabolism > Metabolism of terpenoids and polyketides

Terpenoids, also known as isoprenoids, are a large class of natural products consisting of isoprene (C5) units. There are two biosynthetic pathways, the mevalonate pathway and the non-mevalonate pathway or the MEP/DOXP pathway, for the terpenoid building blocks: isopentenyl diphosphate (IPP) and dimethylallyl diphosphate (DMAPP). The action of prenyltransferases then generates higher-order building blocks: geranyl diphosphate (GPP), farsenyl diphosphate (FPP), and geranylgeranyl diphosphate (GGPP), which are the precursors of monoterpenoids (C10), sesquiterpenoids (C15), and diterpenoids (C20), respectively. Condensation of these building blocks gives rise to the precursors of sterols (C30) and carotenoids (C40). The MEP/DOXP pathway is absent in higher animals and fungi, but in green plants the MEP/DOXP and mevalonate pathways co-exist in separate cellular compartments. The MEP/DOXP pathway, operating in the plastids, is responsible for the formation of essential oil monoterpenes and linalyl acetate, some sesquiterpenes, diterpenes, and carotenoids and phytol. The mevalonate pathway, operating in the cytosol, gives rise to triterpenes, sterols, and most sesquiterpenes.

C5 isoprenoid biosynthesis, non-mevalonate pathway (module M00096, complete in this genome)
Step 1: D-Glyceraldehyde 3-phosphate + Pyruvate <=> 1-Deoxy-D-xylulose 5-phosphate. Pyruvate + D-Glyceraldehyde 3-phosphate <=> 1-Deoxy-D-xylulose 5-phosphate + CO2 (R05636, EC 2.2.1.7). Catalysed by 1-deoxy-D-xylulose-5-phosphate synthase: dxs (KPK_4312).
Step 2: 1-Deoxy-D-xylulose 5-phosphate => 2-C-Methyl-D-erythritol 4-phosphate. 2-C-Methyl-D-erythritol 4-phosphate + NADP+ <=> 1-Deoxy-D-xylulose 5-phosphate + NADPH + H+ (R05688, EC 1.1.1.267). Catalysed by 1-deoxy-D-xylulose-5-phosphate reductoisomerase: dxr (KPK_4547).
Step 3: 2-C-Methyl-D-erythritol 4-phosphate => 4-(Cytidine 5'-diphospho)-2-C-methyl-D-erythritol. 2-C-Methyl-D-erythritol 4-phosphate + CTP <=> 4-(Cytidine 5'-diphospho)-2-C-methyl-D-erythritol + Diphosphate (R05633, EC 2.7.7.60). Catalysed by 2-C-methyl-D-erythritol 4-phosphate cytidylyltransferase: ispD (KPK_1014).
Step 4: 4-(Cytidine 5'-diphospho)-2-C-methyl-D-erythritol => 2-Phospho-4-(cytidine 5'-diphospho)-2-C-methyl-D-erythritol. 4-(Cytidine 5'-diphospho)-2-C-methyl-D-erythritol + ATP <=> 2-Phospho-4-(cytidine 5'-diphospho)-2-C-methyl-D-erythritol + ADP (R05634, EC 2.7.1.148). Catalysed by 4-diphosphocytidyl-2-C-methyl-D-erythritol kinase: ispE (KPK_2066).
Step 5: 2-Phospho-4-(cytidine 5'-diphospho)-2-C-methyl-D-erythritol => 2-C-Methyl-D-erythritol 2,4-cyclodiphosphate. 2-Phospho-4-(cytidine 5'-diphospho)-2-C-methyl-D-erythritol <=> 2-C-Methyl-D-erythritol 2,4-cyclodiphosphate + CMP (R05637, EC 4.6.1.12). Catalysed by 2-C-methyl-D-erythritol 2,4-cyclodiphosphate synthase: ispF (KPK_1015).
Step 6: 2-C-Methyl-D-erythritol 2,4-cyclodiphosphate => 1-Hydroxy-2-methyl-2-butenyl 4-diphosphate. 2-C-Methyl-D-erythritol 2,4-cyclodiphosphate + 2 Reduced ferredoxin <=> 1-Hydroxy-2-methyl-2-butenyl 4-diphosphate + H2O + 2 Oxidized ferredoxin (R08689, EC 1.17.7.1). Catalysed by (E)-4-hydroxy-3-methylbut-2-enyl-diphosphate synthase: ispG (KPK_1275). Alternatively: 1-Hydroxy-2-methyl-2-butenyl 4-diphosphate + H2O + Oxidized flavodoxin <=> 2-C-Methyl-D-erythritol 2,4-cyclodiphosphate + Reduced flavodoxin (R10859, EC 1.17.7.3). Catalysed by (E)-4-hydroxy-3-methylbut-2-enyl-diphosphate synthase: ispG.
Step 7: 1-Hydroxy-2-methyl-2-butenyl 4-diphosphate => Isopentenyl diphosphate. 1-Hydroxy-2-methyl-2-butenyl 4-diphosphate + 2 Reduced ferredoxin + 2 H+ <=> Isopentenyl diphosphate + 2 Oxidized ferredoxin + H2O (R05884, EC 1.17.7.4). Catalysed by 4-hydroxy-3-methylbut-2-en-1-yl diphosphate reductase: ispH (KPK_4732).
Step 8: Isopentenyl diphosphate <=> Dimethylallyl diphosphate (R01123, EC 5.3.3.2). Catalysed by isopentenyl-diphosphate Delta-isomerase: idi (KPK_0781).

C10-C20 isoprenoid biosynthesis, bacteria (module M00364, complete in this genome)
Step 1: Dimethylallyl diphosphate + Isopentenyl diphosphate => Geranyl diphosphate. Dimethylallyl diphosphate + Isopentenyl diphosphate <=> Diphosphate + Geranyl diphosphate (R01658, EC 2.5.1.1). Catalysed by farnesyl diphosphate synthase: ispA (KPK_4311).
Step 2: Geranyl diphosphate + Isopentenyl diphosphate => trans,trans-Farnesyl diphosphate. Geranyl diphosphate + Isopentenyl diphosphate <=> Diphosphate + trans,trans-Farnesyl diphosphate (R02003, EC 2.5.1.10). Catalysed by farnesyl diphosphate synthase: ispA.
Step 3: trans,trans-Farnesyl diphosphate + Isopentenyl diphosphate => Geranylgeranyl diphosphate. Reaction R02061. No gene is listed for this step.

Further reactions
- Acetyl-CoA <=> Acetoacetyl-CoA. 2 Acetyl-CoA <=> CoA + Acetoacetyl-CoA (R00238, EC 2.3.1.9). Catalysed by acetyl-CoA C-acetyltransferase: KPK_2276, KPK_2972, KPK_0844.
- trans-Anhydromevalonate 5-phosphate => Isopentenyl phosphate. trans-Anhydromevalonate 5-phosphate <=> Isopentenyl phosphate + CO2 (R12895, EC 4.1.1.126). Catalysed by flavin prenyltransferase: ubiX (KPK_1443), kpdB (KPK_1025).
- 1-Hydroxy-2-methyl-2-butenyl 4-diphosphate => Dimethylallyl diphosphate. Dimethylallyl diphosphate + 2 Oxidized ferredoxin + H2O <=> 1-Hydroxy-2-methyl-2-butenyl 4-diphosphate + 2 Reduced ferredoxin + 2 H+ (R08210, EC 1.17.7.4). Catalysed by 4-hydroxy-3-methylbut-2-en-1-yl diphosphate reductase: ispH.
- trans,trans-Farnesyl diphosphate => di-trans,poly-cis-Undecaprenyl diphosphate. trans,trans-Farnesyl diphosphate + 8 Isopentenyl diphosphate <=> di-trans,poly-cis-Undecaprenyl diphosphate + 8 Diphosphate (R06447, EC 2.5.1.31). Catalysed by undecaprenyl diphosphate synthase: uppS (KPK_4546).
- trans,trans-Farnesyl diphosphate => all-trans-Octaprenyl diphosphate. trans,trans-Farnesyl diphosphate + 5 Isopentenyl diphosphate <=> all-trans-Octaprenyl diphosphate + 5 Diphosphate (R09248, EC 2.5.1.90). Catalysed by octaprenyl-diphosphate synthase: ispB (KPK_0524).

Compounds on the reference map, across all species
Pyruvate; Acetyl-CoA; D-Glyceraldehyde 3-phosphate; Isopentenyl diphosphate; Dimethylallyl diphosphate; Acetoacetyl-CoA; Geranyl diphosphate; Geranylgeranyl diphosphate; (S)-3-Hydroxy-3-methylglutaryl-CoA; (R)-Mevalonate; trans,trans-Farnesyl diphosphate; (R)-5-Phosphomevalonate; (2E,6E)-Farnesol; (R)-5-Diphosphomevalonate; all-trans-Hexaprenyl diphosphate; cis-1,4-Polyisoprene; 2-trans,6-trans-Farnesal; all-trans-Nonaprenyl diphosphate; all-trans-Octaprenyl diphosphate; all-trans-Heptaprenyl diphosphate; Protein C-terminal S-farnesyl-L-cysteine; di-trans,poly-cis-Undecaprenyl diphosphate; Protein C-terminal S-farnesyl-L-cysteine methyl ester; Phytyl diphosphate; ditrans,polycis-Polyprenyl diphosphate; Polyprenol; 2-C-Methyl-D-erythritol 4-phosphate; 4-(Cytidine 5'-diphospho)-2-C-methyl-D-erythritol; 2-Phospho-4-(cytidine 5'-diphospho)-2-C-methyl-D-erythritol; 1-Deoxy-D-xylulose 5-phosphate; 2-C-Methyl-D-erythritol 2,4-cyclodiphosphate; 1-Hydroxy-2-methyl-2-butenyl 4-diphosphate; Isoprene; 2-cis,6-trans-Farnesyl diphosphate; all-trans-Decaprenyl diphosphate; trans,octacis-Decaprenyl diphosphate; Farnesylcysteine; 2-cis,6-cis-Farnesyl diphosphate; tritrans,heptacis-Undecaprenyl diphosphate; trans,polycis-Polyprenyl diphosphate; S-Farnesyl protein; trans,trans-Farnesyl phosphate; Isopentenyl phosphate; (R)-Mevalonate 3-phosphate; (R)-Mevalonate 3,5-bisphosphate; trans-Anhydromevalonate 5-phosphate

Modules complete in this genome
- C10-C20 isoprenoid biosynthesis, bacteria (M00364)
- C5 isoprenoid biosynthesis, non-mevalonate pathway (M00096)

Related pathways
- Glycolysis / Gluconeogenesis; Ubiquinone and other terpenoid-quinone biosynthesis; Cysteine and methionine metabolism
